AGORA 1.03 Eubacterium cellulosolvens 6: Folate metabolism
Organism: Eubacterium cellulosolvens 6
22 reactions and 15 genes.

- chorismate + L-glutamine => 4-amino-4-deoxychorismate + L-glutamate(1-) in the cytosol. 4-amino-4-deoxychorismate synthase (EC 2.6.1.85), encoded by g.2673.peg.672.
- ATP + Dihydropteroate + L-glutamate(1-) => ADP + 7,8-Dihydrofolate + H+ + phosphate in the cytosol. dihydrofolate synthase (EC 6.3.2.12, 6.3.2.17), encoded by 633697.3.peg.1135.
- 7,8-Dihydrofolate + NADP+ <=> Folate + NADPH in the cytosol. dihydrofolate reductase, encoded by g.2673.peg.382.
- 7,8-Dihydrofolate + H+ + NADPH <=> NADP+ + 5,6,7,8-Tetrahydrofolate in the cytosol. Dihydrofolate Reductase (EC 1.5.1.3), encoded by 633697.3.peg.1193.
- ATP + 4 L-glutamate(1-) + 5,6,7,8-Tetrahydrofolate => pentaglutamyl folate (THF) + ADP + 3 H2O + H+ + phosphate in the cytosol. Folylpolyglutamate Synthetase, encoded by 633697.3.peg.1135.
- ATP + L-glutamate(1-) + 5,6,7,8-Tetrahydrofolate => ADP + H+ + phosphate + Tetrahydrofolyl-[Glu](2) in the cytosol. TetrahydrofolateL-glutamate gamma-ligase (ADP-forming) (EC 6.3.2.17), encoded by g.2673.peg.25 and g.2673.peg.25.
- ATP + Formate + 5,6,7,8-Tetrahydrofolate => 10-Formyltetrahydrofolate + ADP + phosphate in the cytosol. Formate-Tetrahydrofolate Ligase, encoded by g.2673.peg.2058.
- 10-Formyltetrahydrofolate + ATP + 4 L-glutamate(1-) => 10-formyltetrahydrofolate-[Glu](5) + ADP + 3 H2O + H+ + phosphate in the cytosol. Folylpolyglutamate Synthetase (10Fthf), encoded by g.2673.peg.25 and g.2673.peg.25.
- H2O + 5,10-Methenyltetrahydrofolate <=> 10-Formyltetrahydrofolate + H+ in the cytosol. Methenyltetrahydrofolate Cyclohydrolase (EC 1.5.1.15, 3.5.4.9), encoded by g.2673.peg.2058 or (g.2673.peg.2535 and g.2673.peg.2535).
- 5-Formiminotetrahydrofolate + L-glutamate(1-) <=> N-Formimidoyl-L-glutamate + H+ + 5,6,7,8-Tetrahydrofolate in the cytosol. Glutamate formiminotransferase (EC 2.1.2.5) @ Glutamate formyltransferase, encoded by g.2673.peg.288.
- Glycine + NAD+ + 5,6,7,8-Tetrahydrofolate => CO2 + 5,10-Methylenetetrahydrofolate + NADH + Ammonium in the cytosol. Glycine Cleavage System (EC 1.4.4.2, 1.8.1.4, 2.1.2.10), encoded by g.2673.peg.1055.
- 5-Methyltetrahydrofolate + NADP+ <=> 2 H+ + 5,10-Methylenetetrahydrofolate + NADPH in the cytosol. methylenetetrahydrofolate reductase NADPH2, encoded by g.2673.peg.2776.
- 5,10-Methylenetetrahydrofolate + NADP+ <=> 5,10-Methenyltetrahydrofolate + NADPH in the cytosol. Methylenetetrahydrofolate Dehydrogenase (NADP) (EC 1.5.1.5), encoded by g.2673.peg.2535 and g.2673.peg.2535.
- 5-formyltetrahydrofolate(2-) + H+ <=> H2O + 5,10-Methenyltetrahydrofolate in the cytosol. aminomethyltransferase, encoded by g.2673.peg.1055.
- 5-Formiminotetrahydrofolate + 2 H+ <=> 5,10-Methenyltetrahydrofolate + Ammonium in the cytosol. Formiminotetrahydrofolate Cyclodeaminase (Ec 4.3.1.4), encoded by g.2673.peg.2353.
- 5-Methyltetrahydrofolate + NAD+ <=> 2 H+ + 5,10-Methylenetetrahydrofolate + NADH in the cytosol. 5-Methyltetrahydrofolate:NAD+ Oxidoreductase / Ec:1.5.1.20, encoded by g.2673.peg.2776.
- meso-2,6-Diaminoheptanedioate + H2O + NADP+ <=> H+ + L-2-Amino-6-oxopimelate + NADPH + Ammonium in the cytosol. Meso-diaminopimelate D-dehydrogenase, encoded by g.2673.peg.2735.
- 5-formyltetrahydrofolate(2-) + ATP => ADP + 5,10-Methenyltetrahydrofolate + phosphate in the cytosol. 5-Formethyltetrahydrofolate Cyclo-Ligase (EC 6.3.3.2), encoded by g.2673.peg.2188.
- GTP + H2O => Formamidopyrimidine nucleoside triphosphate in the cytosol. GTP 7, 8-8, 9-Dihydrolase (EC 3.5.4.16), encoded by g.2673.peg.1719 or g.2673.peg.2036.
- Formamidopyrimidine nucleoside triphosphate + H2O => 2,5-Diaminopyrimidine nucleoside triphosphate + Formate + H+ in the cytosol. Formamidopyrimidine Nucleoside Triphosphate 7, 8-8, 9-Dihydrolase (EC 3.5.4.16), encoded by g.2673.peg.1719 or g.2673.peg.2036.
- 2,5-Diaminopyrimidine nucleoside triphosphate => 2,5-Diamino-6-(5-triphosphoryl-3,4-trihydroxy-2-oxopentyl)- amino-4-oxopyrimidine in the cytosol. GTP 7, 8-8, 9-Dihydrolase (EC 3.5.4.16), encoded by g.2673.peg.1719 or g.2673.peg.2036.
- 7,8-dihydroneopterin 3-triphosphate(4-) + H2O => 2,5-Diamino-6-(5-triphosphoryl-3,4-trihydroxy-2-oxopentyl)- amino-4-oxopyrimidine in the cytosol. 2-Amino-4-Hydroxy-6- (Erythro-1, 2, 3-Trihydroxypropyl) Dihydropteridine Triphosphate 7, 8-8, 9-Dihydrolase (EC 3.5.4.16), encoded by g.2673.peg.1719 or g.2673.peg.2036.